KBase model GCF_000317835.1: Reactions with no subsystem (part 2 of 2)
Organism: Deinococcus peraridilitoris DSM 19664
205 reactions and 198 genes.

reaction | equation | compartment | EC | gene rule | PMID
12-methyl-3-hydroxy-tetra-decanoyl-ACP hydro-lyase | 12-methyl-3-hydroxy-tetra-decanoyl-ACP → H2O + 12-methyl-trans-tetra-dec-2-enoyl-ACP | cytosol | 4.2.1.0 | - | -
12-methyl-trans-tetra-dec-2-enoyl-ACP:NAD+ oxidoreductase (A-specific) | NADH + H+ + 12-methyl-trans-tetra-dec-2-enoyl-ACP → NAD + 12-methyl-tetra-decanoyl-ACP | cytosol | 1.3.1.0 | DEIPE_RS10505 | -
12-methyl-tetra-decanoyl-ACP:malonyl-[acyl-carrier-protein] C-acyltransferase (decarboxylating) | Malonyl-acyl-carrierprotein- + 12-methyl-tetra-decanoyl-ACP → CO2 + ACP + 14-methyl-3-oxo-hexa-decanoyl-ACP | cytosol | 2.3.1.0 | DEIPE_RS15055 and DEIPE_RS05375 | -
14-methyl-3-oxo-hexa-decanoyl-ACP:NADP+ oxidoreductase | NADPH + H+ + 14-methyl-3-oxo-hexa-decanoyl-ACP ⇌ NADP + 14-methyl-3-hydroxy-hexa-decanoyl-ACP | cytosol | 1.1.1.0 | DEIPE_RS21065 and DEIPE_RS03570 and DEIPE_RS14640 and DEIPE_RS16655 and DEIPE_RS16615 and DEIPE_RS10795 and DEIPE_RS00010 and DEIPE_RS21105 and DEIPE_RS12055 and DEIPE_RS01145 and DEIPE_RS05865 and DEIPE_RS22835 and DEIPE_RS06540 and DEIPE_RS10360 and DEIPE_RS05385 and DEIPE_RS06355 and DEIPE_RS15765 and DEIPE_RS17170 | -
14-methyl-3-hydroxy-hexa-decanoyl-ACP hydro-lyase | 14-methyl-3-hydroxy-hexa-decanoyl-ACP → H2O + 14-methyl-trans-hexa-dec-2-enoyl-ACP | cytosol | 4.2.1.0 | - | -
14-methyl-trans-hexa-dec-2-enoyl-ACP:NAD+ oxidoreductase (A-specific) | NADH + H+ + 14-methyl-trans-hexa-dec-2-enoyl-ACP → NAD + 14-methyl-hexa-decanoyl-ACP | cytosol | 1.3.1.0 | DEIPE_RS10505 | -
anteisoheptadecanoyl-lipoteichoic acid synthesis (n=24), linked, N-acetylglucosamine substituted | 24 UDP-N-acetylglucosamine + Anteisoheptadecanoyllipoteichoic acid (n=24), linked, unsubstituted ⇌ 24 UDP + Anteisoheptadecanoyllipoteichoic acid (n=24), linked, N-acetyl-D-glucosamine | cytosol | 2.7.8.- | DEIPE_RS15670 | -
citrate hydroxymutase | Citrate ⇌ Isocitrate | cytosol | 4.2.1.3 | DEIPE_RS16445 | -
DNA replication | → DNA replication | cytosol | - | DEIPE_RS05015 and DEIPE_RS09480 and DEIPE_RS09780 and DEIPE_RS10930 and DEIPE_RS09485 and DEIPE_RS02700 and DEIPE_RS16685 and DEIPE_RS08535 and DEIPE_RS16175 and DEIPE_RS18095 and DEIPE_RS16045 and DEIPE_RS19370 and DEIPE_RS01455 and DEIPE_RS14570 and DEIPE_RS17910 and DEIPE_RS19440 and DEIPE_RS11745 and DEIPE_RS17685 | -
rxn12008 | Isopentenyldiphosphate + all-trans-Heptaprenyl diphosphate → PPi + H+ + Farnesylfarnesylgeraniol | cytosol | 2.5.1.- | DEIPE_RS00830 | -
aminopeptidase | H2O + gly-asp-L ⇌ Glycine + L-Aspartate | cytosol | 3.4.13.18 | DEIPE_RS16415 or DEIPE_RS15860 or (DEIPE_RS18010 and DEIPE_RS05510) or DEIPE_RS06260 or DEIPE_RS06260 | -
Gly-Phe aminopeptidase | H2O + Gly-Phe ⇌ Glycine + L-Phenylalanine | cytosol | 3.4.11.2 | DEIPE_RS16415 or DEIPE_RS15860 or (DEIPE_RS18010 and DEIPE_RS05510) or DEIPE_RS06260 or DEIPE_RS06260 | -
aminopeptidase | H2O + L-alanylglycine ⇌ Glycine + L-Alanine | cytosol | 3.4.13.18 | DEIPE_RS16415 or DEIPE_RS15860 or (DEIPE_RS18010 and DEIPE_RS05510) or DEIPE_RS06260 or DEIPE_RS06260 | -
Gly-Try aminopeptidase | H2O + Gly-Tyr ⇌ Glycine + L-Tyrosine | cytosol | 3.4.11.2 | DEIPE_RS16415 or DEIPE_RS15860 or (DEIPE_RS18010 and DEIPE_RS05510) or DEIPE_RS06260 or DEIPE_RS06260 | -
aminopeptidase | H2O + Gly-Gln ⇌ Glycine + L-Glutamine | cytosol | 3.4.13.18 | DEIPE_RS16415 or DEIPE_RS15860 or (DEIPE_RS18010 and DEIPE_RS05510) or DEIPE_RS06260 or DEIPE_RS06260 | -
Gly-Cys aminopeptidase | H2O + Gly-Cys ⇌ Glycine + L-Cysteine | cytosol | 3.4.11.2 | DEIPE_RS16415 or DEIPE_RS15860 or (DEIPE_RS18010 and DEIPE_RS05510) or DEIPE_RS06260 or DEIPE_RS06260 | -
methionyl aminopeptidase | H2O + gly-glu-L ⇌ L-Glutamate + Glycine | cytosol | - | DEIPE_RS16415 or DEIPE_RS15860 or (DEIPE_RS18010 and DEIPE_RS05510) or DEIPE_RS06260 or DEIPE_RS06260 | -
10-Formyltetrahydrofolate:L-glutamate ligase (ADP-forming) | ATP + L-Glutamate + 10-Formyltetrahydrofolate → ADP + Phosphate + H+ + 10-Formyl-THF-L-glutamate | cytosol | 6.3.2.12, 6.3.2.17 | DEIPE_RS05445 and DEIPE_RS09015 | -
methionyl aminopeptidase | H2O + ala-L-glu-L ⇌ L-Glutamate + L-Alanine | cytosol | - | DEIPE_RS16415 or DEIPE_RS15860 or (DEIPE_RS18010 and DEIPE_RS05510) or DEIPE_RS06260 or DEIPE_RS06260 | -
4-Hydroxy-L-glutamate:2-oxoglutarate aminotransferase | 2-Oxoglutarate + 4-Hydroxy-L-glutamate ⇌ L-Glutamate + 4-Hydroxy-2-oxoglutarate | cytosol | 2.6.1.23 | DEIPE_RS13370 and DEIPE_RS14035 and DEIPE_RS17455 and DEIPE_RS11005 and DEIPE_RS14715 and DEIPE_RS11225 and DEIPE_RS21120 | -
gamma-glutamyltranspeptidase family protein | L-Glutamate + H+ + L-3-Cyanoalanine → H2O + CO2 + gamma-Glutamyl-3-aminopropiononitrile | cytosol | 2.3.2.2 | DEIPE_RS06315 and DEIPE_RS04875 | -
methionyl aminopeptidase | H2O + ala-L-Thr-L ⇌ L-Alanine + L-Threonine | cytosol | - | DEIPE_RS16415 or DEIPE_RS15860 or (DEIPE_RS18010 and DEIPE_RS05510) or DEIPE_RS06260 or DEIPE_RS06260 | -
aminopeptidase | H2O + Ala-Gln ⇌ L-Alanine + L-Glutamine | cytosol | 3.4.13.18 | DEIPE_RS16415 or DEIPE_RS15860 or (DEIPE_RS18010 and DEIPE_RS05510) or DEIPE_RS06260 or DEIPE_RS06260 | -
aminopeptidase | H2O + ala-L-asp-L ⇌ L-Alanine + L-Aspartate | cytosol | 3.4.13.18 | DEIPE_RS16415 or DEIPE_RS15860 or (DEIPE_RS18010 and DEIPE_RS05510) or DEIPE_RS06260 or DEIPE_RS06260 | -
aminopeptidase | H2O + Ala-His ⇌ L-Alanine + L-Histidine | cytosol | 3.4.13.18 | DEIPE_RS16415 or DEIPE_RS15860 or (DEIPE_RS18010 and DEIPE_RS05510) or DEIPE_RS06260 or DEIPE_RS06260 | -
methionyl aminopeptidase | H2O + H+ + met-L-ala-L ⇌ L-Alanine + L-Methionine | cytosol | - | DEIPE_RS16415 or DEIPE_RS15860 or (DEIPE_RS18010 and DEIPE_RS05510) or DEIPE_RS06260 or DEIPE_RS06260 | -
aminopeptidase | H2O + Gly-Met ⇌ Glycine + L-Methionine | cytosol | 3.4.13.18 | DEIPE_RS16415 or DEIPE_RS15860 or (DEIPE_RS18010 and DEIPE_RS05510) or DEIPE_RS06260 or DEIPE_RS06260 | -
Gly-Leu aminopeptidase | H2O + Gly-Leu ⇌ Glycine + L-Leucine | cytosol | 3.4.11.2 | DEIPE_RS16415 or DEIPE_RS15860 or (DEIPE_RS18010 and DEIPE_RS05510) or DEIPE_RS06260 or DEIPE_RS06260 | -
methionyl aminopeptidase | H2O + gly-asn-L ⇌ Glycine + L-Asparagine | cytosol | - | DEIPE_RS16415 or DEIPE_RS15860 or (DEIPE_RS18010 and DEIPE_RS05510) or DEIPE_RS06260 or DEIPE_RS06260 | -
palmitoyl-lipoteichoic acid synthesis (n=24), linked, N-acetylglucosamine substituted | 24 UDP-N-acetylglucosamine + Palmitoyllipoteichoic acid (n=24), linked, unsubstituted ⇌ 24 UDP + Palmitoyllipoteichoic acid (n=24), linked, N-acetyl-D-glucosamine | cytosol | 2.7.8.- | DEIPE_RS15670 | -
methionyl aminopeptidase | H2O + gly-pro-L → Glycine + L-Proline | cytosol | - | DEIPE_RS16415 or DEIPE_RS15860 or (DEIPE_RS18010 and DEIPE_RS05510) or DEIPE_RS06260 or DEIPE_RS06260 | -
(S)-2-methylbutanoyl-CoA:oxygen 2,3-oxidoreductase | O2 + 2 2-Methylbutyryl-CoA → 2 H2O + 2 Tiglyl-CoA | cytosol | 1.3.99.2 | (DEIPE_RS15635 and DEIPE_RS05925) or (DEIPE_RS16465 and DEIPE_RS18520 and DEIPE_RS15625) | -
FACOAL150(anteiso) | ATP + CoA + fa4 → PPi + AMP + fa4coa | cytosol | 6.2.1.3 | DEIPE_RS14485 and DEIPE_RS10575 and DEIPE_RS03875 | -
anteisopentadecanoyl-lipoteichoic acid synthesis (n=24), linked, N-acetylglucosamine substituted | 24 UDP-N-acetylglucosamine + Anteisopentadecanoyllipoteichoic acid (n=24), linked, unsubstituted ⇌ 24 UDP + Anteisopentadecanoyllipoteichoic acid (n=24), linked, N-acetyl-D-glucosamine | cytosol | 2.7.8.- | DEIPE_RS15670 | -
NCAIR synthetase and NCAIR mutase | ATP + H2CO3 + AIR → ADP + Phosphate + H+ + 5'-Phosphoribosyl-4-carboxy-5-aminoimidazole | cytosol | - | DEIPE_RS09020 and DEIPE_RS09025 | -
14-methyl-trans-pentadec-2-enoyl-ACP:NAD+ oxidoreductase (A-specific) | NADH + H+ + 14-methyl-trans-pentadec-2-enoyl-ACP → NAD + 14-methyl-pentadecanoyl-ACP | cytosol | 1.3.1.0 | DEIPE_RS10505 | -
4-amino-5-hydroxymethyl-2-methylpyrimidine synthetase | H2O + AIR ⇌ 0.5 O2 + Phosphate + H+ + Glycolaldehyde + Toxopyrimidine | cytosol | - | DEIPE_RS01025 | -
Ethanolamine:oxygen oxidoreductase (deaminating) | NH3 + H2O2 + Glycolaldehyde → H2O + O2 + Aminoethanol | cytosol | 1.4.3.8 | - | -
Acetyl-CoA:carbon-dioxide ligase (ADP-forming) | Acetyl-CoA + Carboxybiotin-carboxyl-carrier protein → Malonyl-CoA + Holo-[carboxylase] | cytosol | 6.4.1.2 | DEIPE_RS03020 and DEIPE_RS14095 and DEIPE_RS03025 | -
10-methyl-trans-undec-2-enoyl-ACP:NAD+ oxidoreductase (A-specific) | NADH + H+ + 10-methyl-trans-undec-2-enoyl-ACP → NAD + 10-methyl-undecanoyl-ACP | cytosol | 1.3.1.0 | DEIPE_RS10505 | -
10-methyl-undecanoyl-ACP:malonyl-[acyl-carrier-protein] C-acyltransferase (decarboxylating) | Malonyl-acyl-carrierprotein- + 10-methyl-undecanoyl-ACP → CO2 + ACP + 12-methyl-3-oxo-tridecanoyl-ACP | cytosol | 2.3.1.0 | DEIPE_RS05375 and DEIPE_RS15055 | -
12-methyl-3-oxo-tridecanoyl-ACP:NADP+ oxidoreductase | NADPH + H+ + 12-methyl-3-oxo-tridecanoyl-ACP ⇌ NADP + 12-methyl-3-hydroxy-tridecanoyl-ACP | cytosol | 1.1.1.0 | DEIPE_RS21065 and DEIPE_RS03570 and DEIPE_RS14640 and DEIPE_RS16655 and DEIPE_RS16615 and DEIPE_RS10360 and DEIPE_RS10795 and DEIPE_RS00010 and DEIPE_RS21105 and DEIPE_RS01145 and DEIPE_RS05865 and DEIPE_RS05385 and DEIPE_RS06540 and DEIPE_RS22835 and DEIPE_RS12055 and DEIPE_RS06355 and DEIPE_RS15765 and DEIPE_RS17170 | -
6-methyl-trans-hept-2-enoyl-ACP:NAD+ oxidoreductase (A-specific) | NADH + H+ + 6-methyl-trans-hept-2-enoyl-ACP → NAD + 6-methyl-heptanoyl-ACP | cytosol | 1.3.1.0 | DEIPE_RS10505 | -
6-methyl-heptanoyl-ACP:malonyl-[acyl-carrier-protein] C-acyltransferase (decarboxylating) | Malonyl-acyl-carrierprotein- + 6-methyl-heptanoyl-ACP → CO2 + ACP + 8-methyl-3-oxo-nonanoyl-ACP | cytosol | 2.3.1.0 | DEIPE_RS05375 and DEIPE_RS15055 | -
8-methyl-3-oxo-nonanoyl-ACP:NADP+ oxidoreductase | NADPH + H+ + 8-methyl-3-oxo-nonanoyl-ACP ⇌ NADP + 8-methyl-3-hydroxy-nonanoyl-ACP | cytosol | 1.1.1.0 | DEIPE_RS21065 and DEIPE_RS03570 and DEIPE_RS14640 and DEIPE_RS16655 and DEIPE_RS16615 and DEIPE_RS10360 and DEIPE_RS10795 and DEIPE_RS00010 and DEIPE_RS21105 and DEIPE_RS01145 and DEIPE_RS05865 and DEIPE_RS05385 and DEIPE_RS06540 and DEIPE_RS22835 and DEIPE_RS12055 and DEIPE_RS06355 and DEIPE_RS15765 and DEIPE_RS17170 | -
guanylate kinase (GMP:dATP) | H+ + dATP + GMP ⇌ GDP + dADP | cytosol | - | DEIPE_RS09805 | -
Isomaltose 6-alpha-D-glucanohydrolase | H2O + Brachiose → 2 D-Glucose | cytosol | 3.2.1.10 | DEIPE_RS13430 | -
D-glucose aldose-ketose-isomerase | D-Glucose ⇌ D-Fructose | cytosol | 5.3.1.5 | DEIPE_RS06045 | -
ATP:D-fructose 6-phosphotransferase | ATP + D-Fructose ⇌ ADP + H+ + D-fructose-6-phosphate | cytosol | 2.7.1.1, 2.7.1.4 | DEIPE_RS17180 and DEIPE_RS00230 | -
D-mannose-6-phosphate aldose-ketose-isomerase | D-mannose-6-phosphate ⇌ D-fructose-6-phosphate | cytosol | 5.3.1.8 | DEIPE_RS10390 | -
D-glucose-6-phosphate aldose-ketose-isomerase | D-glucose-6-phosphate ⇌ D-fructose-6-phosphate | cytosol | 5.3.1.9 | DEIPE_RS01555 | -
beta-glucosidase (methyl-alpha-D-glucoside) | H2O + alpha-Methyl-D-glucoside ⇌ D-Glucose + Methanol | cytosol | 3.2.1.21 | DEIPE_RS07915 and DEIPE_RS05260 and DEIPE_RS05265 | -
beta-glucosidase | H2O + beta-Methylglucoside ⇌ D-Glucose + Methanol | cytosol | 3.2.1.21 | DEIPE_RS05260 and DEIPE_RS07915 and DEIPE_RS05265 | -
RNA transcription | → RNA transcription | cytosol | - | DEIPE_RS03155 and DEIPE_RS16360 and DEIPE_RS12625 and DEIPE_RS04835 and DEIPE_RS14965 and DEIPE_RS01445 and DEIPE_RS04840 and DEIPE_RS06100 | -
alpha-N-arabinofuranosidase | 2 H2O + Arabinan → 3 L-Arabinose | cytosol | 3.2.1.55 | DEIPE_RS03725 or DEIPE_RS03765 | -
Ferrocytochrome-c:oxygen oxidoreductase | O2 + 4 H+ + 4 Cytochrome c2+ ⇌ 2 H2O + 4 Cytochrome c3+ | cytosol | 1.7.2.1, 1.9.3.1 | DEIPE_RS02675 or DEIPE_RS02680 or DEIPE_RS02680 | -
N-(omega)-Hydroxyarginine,NADPH:oxygen oxidoreductase | NADPH + O2 + 2 N-(omega)-Hydroxyarginine ⇌ NADP + 5 H+ + 2 Citrulline + 2 NO | cytosol | 1.14.13.39 | DEIPE_RS11985 | -
aldehyde dehydrogenase (aminoacetaldehyde, NAD) | H2O + NAD + Aminoacetaldehyde → NADH + Glycine + 2 H+ | cytosol | - | DEIPE_RS04190 | -
aminopeptidase | H2O + Ala-Leu → L-Alanine + L-Leucine | cytosol | 3.4.13.18 | DEIPE_RS16415 or DEIPE_RS15860 or (DEIPE_RS18010 and DEIPE_RS05510) or DEIPE_RS06260 or DEIPE_RS06260 | -
FACOAL170(anteiso) | ATP + CoA + fa12 → PPi + AMP + fa12coa | cytosol | 6.2.1.3 | DEIPE_RS14485 and DEIPE_RS10575 and DEIPE_RS03875 | -
Protein biosynthesis | → Protein biosynthesis | cytosol | - | DEIPE_RS00660 and DEIPE_RS04790 and DEIPE_RS15865 and DEIPE_RS14960 and DEIPE_RS14865 and DEIPE_RS04815 and DEIPE_RS06920 and DEIPE_RS14850 and DEIPE_RS09785 and DEIPE_RS06700 and DEIPE_RS09135 and DEIPE_RS09500 and DEIPE_RS14920 and DEIPE_RS14840 and DEIPE_RS09790 and DEIPE_RS14910 and DEIPE_RS18045 and DEIPE_RS18665 and DEIPE_RS14925 and DEIPE_RS15400 and DEIPE_RS15725 and DEIPE_RS04820 and DEIPE_RS16155 and DEIPE_RS06695 and DEIPE_RS01425 and DEIPE_RS17950 and DEIPE_RS14870 and DEIPE_RS15270 and DEIPE_RS14830 and DEIPE_RS04705 and DEIPE_RS05095 and DEIPE_RS14835 and DEIPE_RS01995 and DEIPE_RS14810 and DEIPE_RS03265 and DEIPE_RS06925 and DEIPE_RS14955 and DEIPE_RS14915 and DEIPE_RS12200 and DEIPE_RS14890 and DEIPE_RS14900 and DEIPE_RS18270 and DEIPE_RS14930 and DEIPE_RS03390 and DEIPE_RS14950 and DEIPE_RS14970 and DEIPE_RS04700 and DEIPE_RS18060 and DEIPE_RS01590 and DEIPE_RS14905 and DEIPE_RS18065 and DEIPE_RS01775 and DEIPE_RS03095 and DEIPE_RS14855 and DEIPE_RS18430 and DEIPE_RS09775 and DEIPE_RS17360 and DEIPE_RS16695 and DEIPE_RS14885 and DEIPE_RS14880 and DEIPE_RS00455 and DEIPE_RS14845 and DEIPE_RS14895 and DEIPE_RS18660 and DEIPE_RS14805 and DEIPE_RS17960 and DEIPE_RS11670 and DEIPE_RS12620 and DEIPE_RS14875 and DEIPE_RS04810 and DEIPE_RS10975 and DEIPE_RS15870 and DEIPE_RS14860 | -
acyl-CoA dehydrogenase (decanoyl-CoA) | NADH + H+ + (2E)-Decenoyl-CoA → NAD + Decanoyl-CoA | cytosol | - | DEIPE_RS15635 and DEIPE_RS05925 | -
Maltodextrin glucosidase (dextrin) | 5 H2O + Dextrin → 6 D-Glucose | cytosol | - | DEIPE_RS13430 | -
citrate oxaloacetate-lyase (forming acetate from the pro-S carboxymethyl group of citrate) | Citrate ⇌ Acetate + Oxaloacetate | cytosol | 4.1.3.6 | DEIPE_RS12045 | -
2-Acetolactate methylmutase | ALCTT ⇌ 2-Oxo-3-hydroxyisovalerate | cytosol | 5.4.99.3 | DEIPE_RS00075 | -
3-Oxooctodecanoyl-ACP:malonyl-[acyl-carrier-protein] C-acyltransferase (decarboxylating) | hexadecanoyl-acp + Malonyl-acyl-carrierprotein- → CO2 + ACP + 3-Oxooctodecanoyl-ACP | cytosol | 2.3.1.0 | DEIPE_RS05375 and DEIPE_RS15055 | -
3-Hydroxyoctodecanoyl-ACP:NADP+ oxidoreductase | NADPH + H+ + 3-Oxooctodecanoyl-ACP ⇌ NADP + 3-Hydroxyoctodecanoyl-ACP | cytosol | 1.1.1.0 | DEIPE_RS21065 and DEIPE_RS03570 and DEIPE_RS14640 and DEIPE_RS16655 and DEIPE_RS16615 and DEIPE_RS10360 and DEIPE_RS10795 and DEIPE_RS00010 and DEIPE_RS21105 and DEIPE_RS01145 and DEIPE_RS05865 and DEIPE_RS05385 and DEIPE_RS06540 and DEIPE_RS22835 and DEIPE_RS12055 and DEIPE_RS06355 and DEIPE_RS15765 and DEIPE_RS17170 | -
isopentadecanoyl-lipoteichoic acid synthesis (n=24), linked, N-acetylglucosamine substituted | 24 UDP-N-acetylglucosamine + Isopentadecanoyllipoteichoic acid (n=24), linked, unsubstituted ⇌ 24 UDP + Isopentadecanoyllipoteichoic acid (n=24), linked, N-acetyl-D-glucosamine | cytosol | 2.7.8.- | DEIPE_RS15670 | -
rxn04132 | H2O + 5-Hydroxyisourate → CO2 + H+ + (R)-Allantoin | cytosol | - | - | -
ATP:5-dehydro-2-deoxy-D-gluconate 6-phosphotransferase | ATP + DKH ⇌ ADP + H+ + DKHP | cytosol | - | DEIPE_RS06390 and DEIPE_RS06385 | -
sulphite reductase | 3 H2O + H2S + 3 Oxidizedferredoxin ⇌ 6 H+ + Sulfite + 3 Reducedferredoxin | cytosol | 1.8.7.1 | DEIPE_RS17620 | -
isoheptadecanoyl-lipoteichoic acid synthesis (n=24), linked, N-acetylglucosamine substituted | 24 UDP-N-acetylglucosamine + Isoheptadecanoyllipoteichoic acid (n=24), linked, unsubstituted ⇌ 24 UDP + Isoheptadecanoyllipoteichoic acid (n=24), linked, N-acetyl-D-glucosamine | cytosol | 2.7.8.- | DEIPE_RS15670 | -
FACOAL140(ISO) | ATP + CoA + fa1 → PPi + AMP + fa1coa | cytosol | 6.2.1.3 | DEIPE_RS14485 and DEIPE_RS10575 and DEIPE_RS03875 | -
4-methyl-trans-pent-2-enoyl-ACP:NAD+ oxidoreductase (A-specific) | NADH + H+ + 4-methyl-trans-pent-2-enoyl-ACP → NAD + 4-methyl-pentanoyl-ACP | cytosol | 1.3.1.0 | DEIPE_RS10505 | -
4-methyl-pentanoyl-ACP:malonyl-[acyl-carrier-protein] C-acyltransferase (decarboxylating) | Malonyl-acyl-carrierprotein- + 4-methyl-pentanoyl-ACP → CO2 + ACP + 6-methyl-3-oxo-heptanoyl-ACP | cytosol | 2.3.1.0 | DEIPE_RS05375 and DEIPE_RS15055 | -
6-methyl-3-oxo-heptanoyl-ACP:NADP+ oxidoreductase | NADPH + H+ + 6-methyl-3-oxo-heptanoyl-ACP ⇌ NADP + 6-methyl-3-hydroxy-heptanoyl-ACP | cytosol | 1.1.1.0 | DEIPE_RS21065 and DEIPE_RS03570 and DEIPE_RS14640 and DEIPE_RS16655 and DEIPE_RS10360 and DEIPE_RS16615 and DEIPE_RS10795 and DEIPE_RS06540 and DEIPE_RS21105 and DEIPE_RS01145 and DEIPE_RS05865 and DEIPE_RS22835 and DEIPE_RS05385 and DEIPE_RS00010 and DEIPE_RS12055 and DEIPE_RS06355 and DEIPE_RS15765 and DEIPE_RS17170 | -
12-methyl-trans-tridec-2-enoyl-ACP:NAD+ oxidoreductase (A-specific) | NADH + H+ + 12-methyl-trans-tridec-2-enoyl-ACP → NAD + 12-methyl-tridecanoyl-ACP | cytosol | 1.3.1.0 | DEIPE_RS10505 | -
12-methyl-tridecanoyl-ACP:malonyl-[acyl-carrier-protein] C-acyltransferase (decarboxylating) | Malonyl-acyl-carrierprotein- + 12-methyl-tridecanoyl-ACP → CO2 + ACP + 14-methyl-3-oxo-pentadecanoyl-ACP | cytosol | 2.3.1.0 | DEIPE_RS05375 and DEIPE_RS15055 | -
14-methyl-3-oxo-pentadecanoyl-ACP:NADP+ oxidoreductase | NADPH + H+ + 14-methyl-3-oxo-pentadecanoyl-ACP ⇌ NADP + 14-methyl-3-hydroxy-pentadecanoyl-ACP | cytosol | 1.1.1.0 | DEIPE_RS21065 and DEIPE_RS03570 and DEIPE_RS14640 and DEIPE_RS16655 and DEIPE_RS10360 and DEIPE_RS16615 and DEIPE_RS10795 and DEIPE_RS21105 and DEIPE_RS01145 and DEIPE_RS05865 and DEIPE_RS05385 and DEIPE_RS06540 and DEIPE_RS00010 and DEIPE_RS12055 and DEIPE_RS22835 and DEIPE_RS06355 and DEIPE_RS15765 and DEIPE_RS17170 | -
glycerol-3-phosphate: acyl-coa acyltransferase (16:0) | H+ + Glycerol-3-phosphate + Palmitoyl-CoA → CoA + 1-hexadecanoyl-sn-glycerol 3-phosphate | cytosol | 2.3.1.15 | DEIPE_RS15000 and DEIPE_RS14430 and DEIPE_RS04380 | -
palmitoyl-1-acylglycerol-3-phosphate O-acyltransferase | Palmitoyl-CoA + 1-hexadecanoyl-sn-glycerol 3-phosphate → CoA + 1,2-dihexadecanoyl-sn-glycerol 3-phosphate | cytosol | 2.3.1.51 | DEIPE_RS12720 and DEIPE_RS13695 and DEIPE_RS09055 | -
FACOAL170(ISO) | ATP + CoA + fa11 → PPi + AMP + fa11coa | cytosol | 6.2.1.3 | DEIPE_RS14485 and DEIPE_RS10575 and DEIPE_RS03875 | -
stearoyl-lipoteichoic acid synthesis (n=24), linked, N-acetylglucosamine substituted | 24 UDP-N-acetylglucosamine + Stearoyllipoteichoic acid (n=24), linked, unsubstituted ⇌ 24 UDP + Stearoyllipoteichoic acid (n=24), linked, N-acetyl-D-glucosamine | cytosol | 2.7.8.- | DEIPE_RS15670 | -
FACOAL150(ISO) | ATP + CoA + fa3 → PPi + AMP + fa3coa | cytosol | 6.2.1.3 | DEIPE_RS14485 and DEIPE_RS03875 and DEIPE_RS10575 | -
Dihydrolipoamide:NAD+ oxidoreductase | NAD + Dihydrolipoamide ⇌ NADH + H+ + Lipoamide | cytosol | 1.8.1.4 | DEIPE_RS05750 or DEIPE_RS04490 | -
isohexadecanoyl-lipoteichoic acid synthesis (n=24), linked, N-acetylglucosamine substituted | 24 UDP-N-acetylglucosamine + Isohexadecanoyllipoteichoic acid (n=24), linked, unsubstituted ⇌ 24 UDP + Isohexadecanoyllipoteichoic acid (n=24), linked, N-acetyl-D-glucosamine | cytosol | 2.7.8.- | DEIPE_RS15670 | -
8-methyl-trans-non-2-enoyl-ACP:NAD+ oxidoreductase (A-specific) | NADH + H+ + 8-methyl-trans-non-2-enoyl-ACP → NAD + 8-methyl-nonanoyl-ACP | cytosol | 1.3.1.0 | DEIPE_RS10505 | -
8-methyl-nonanoyl-ACP:malonyl-[acyl-carrier-protein] C-acyltransferase (decarboxylating) | Malonyl-acyl-carrierprotein- + 8-methyl-nonanoyl-ACP → CO2 + ACP + 10-methyl-3-oxo-undecanoyl-ACP | cytosol | 2.3.1.0 | DEIPE_RS15055 and DEIPE_RS05375 | -
10-methyl-3-oxo-undecanoyl-ACP:NADP+ oxidoreductase | NADPH + H+ + 10-methyl-3-oxo-undecanoyl-ACP ⇌ NADP + 10-methyl-3-hydroxy-undecanoyl-ACP | cytosol | 1.1.1.0 | DEIPE_RS21065 and DEIPE_RS03570 and DEIPE_RS14640 and DEIPE_RS16655 and DEIPE_RS16615 and DEIPE_RS10360 and DEIPE_RS10795 and DEIPE_RS00010 and DEIPE_RS21105 and DEIPE_RS01145 and DEIPE_RS05865 and DEIPE_RS05385 and DEIPE_RS06540 and DEIPE_RS22835 and DEIPE_RS12055 and DEIPE_RS06355 and DEIPE_RS15765 and DEIPE_RS17170 | -
1,4-alpha-glucan-branching enzyme | Phosphate + Glycogen ⇌ Glucose-1-phosphate + glycogen(n-1) | cytosol | - | DEIPE_RS01900 | -
acyl-CoA dehydrogenase (dodecanoyl-CoA) | NADH + H+ + (2E)-Dodecenoyl-CoA → NAD + Lauroyl-CoA | cytosol | - | DEIPE_RS15635 and DEIPE_RS05925 | -
rxn04133 | H2O + 5-Hydroxyisourate → CO2 + H+ + Allantoin | cytosol | - | - | -
Allantoin amidohydrolase | H2O + Allantoin ⇌ Allantoate | cytosol | 3.5.2.5 | DEIPE_RS00735 | -
myristoyl-lipoteichoic acid synthesis (n=24), linked, N-acetylglucosamine substituted | 24 UDP-N-acetylglucosamine + Myristoyllipoteichoic acid (n=24), linked, unsubstituted ⇌ 24 UDP + Myristoyllipoteichoic acid (n=24), linked, N-acetyl-D-glucosamine | cytosol | 2.7.8.- | DEIPE_RS15670 | -
Cystathionine L-homocysteine-lyase (deaminating) | H2O + Cystathionine → NH3 + Pyruvate + Homocysteine | cytosol | 4.4.1.8 | DEIPE_RS15965 | -
2-Acetolactate pyruvate-lyase (carboxylating) | TPP + ALCTT ⇌ Pyruvate + 2-Hydroxyethyl-ThPP | cytosol | 2.2.1.6 | DEIPE_RS00070 and DEIPE_RS00065 | -
3-deoxy-D-manno-octulosonate D-arabinose-lyase (pyruvate-forming) | Pyruvate + D-Arabinose → KDO | cytosol | 4.1.2.23 | - | -
(S)-2-Aceto-2-hydroxybutanoate pyruvate-lyase (carboxylating) | 2-Oxobutyrate + 2-Hydroxyethyl-ThPP ⇌ TPP + 2-Aceto-2-hydroxybutanoate | cytosol | 2.2.1.6 | DEIPE_RS00070 and DEIPE_RS00065 | -
trans-Octodec-2-enoyl-ACP:NAD+ oxidoreductase (A-specific) | NADH + H+ + trans-Octodec-2-enoyl-ACP → NAD + Octodecanoyl-ACP | cytosol | 1.3.1.0 | DEIPE_RS10505 | -
2-Methylpropanoyl-CoA:oxygen 2,3-oxidoreductase | O2 + 2 Isobutyryl-CoA → 2 H2O + 2 Methacrylyl-CoA | cytosol | 1.3.99.2 | DEIPE_RS16465 and DEIPE_RS18520 and DEIPE_RS15625 | -
isotetradecanoyl-lipoteichoic acid synthesis (n=24), linked, N-acetylglucosamine substituted | 24 UDP-N-acetylglucosamine + Isotetradecanoyllipoteichoic acid (n=24), linked, unsubstituted ⇌ 24 UDP + Isotetradecanoyllipoteichoic acid (n=24), linked, N-acetyl-D-glucosamine | cytosol | 2.7.8.- | DEIPE_RS15670 | -
(1R,2S)-1-hydroxybutane-1,2,4-tricarboxylate:NAD+ oxidoreductase (decarboxylating) | H+ + Oxaloglutarate → CO2 + 2-Oxoadipate | cytosol | 1.1.1.87 | DEIPE_RS18610 | -
2-octaprenyl-6-methoxyphenol hydroxylase | O2 + 2-Octaprenyl-6-methoxyphenol → H2O + 2-Octaprenyl-6-methoxy-1,4-benzoquinone | cytosol | - | - | -
2-octaprenylphenol hydroxylase | O2 + 2 2-Octaprenylphenol → 2 2-Octaprenyl-6-hydroxyphenol | cytosol | - | - | -
4-hydroxy-benzyl-alcohol dehydrogenase | NAD + 4-Hydroxy-benzylalcohol → NADH + H+ + p-Hydroxybenzaldehyde | cytosol | - | - | -
S-Adenosyl-L-methionine hydrolase | H+ + 5-Methylthioadenosine + L-Homoserine → H2O + S-Adenosyl-L-methionine | cytosol | 3.3.1.2 | - | -
stearoyl-cardiolipin synthase | 2 Phosphatidylglycerol dioctadecanoyl → Glycerol + Stearoylcardiolipin (B. subtilis) | cytosol | - | - | -
Adenosine 3',5'-bisphosphate 3'-phosphohydrolase | H2O + Adenosine 3-5-bisphosphate → Phosphate + AMP | cytosol | 3.1.3.7 | - | -
peptide-methionine:thioredoxin-disulfide S-oxidoreductase | H2O + trdox + Peptide-L-methionine ⇌ trdrd + Peptide-L-methionine (R)-S-oxide | cytosol | 1.8.4.12 | DEIPE_RS20970 | -
hydrogen peroxide reductase (thioredoxin) | H2O2 + trdrd → 2 H2O + trdox | cytosol | 1.11.1.- | DEIPE_RS14985 and DEIPE_RS18895 and DEIPE_RS19030 | -